109328.8 (emmamglass/ProbioticsAndWomensHealth): Riboflavin metabolism
Organism: Leptotrichia trevisanii
11 reactions and 16 genes.
The model file names no subsystems; reactions are grouped by the subsystem or pathway that their identifiers have in BiGG, VMH, KEGG or MetaCyc, so a group may be only a fragment of its pathway.
Identifiers like lte:JMUB4039_1626 are KEGG genes, often of other species, which seem to stand in for this genome's matching genes.

1. 5-Amino-6-(5-Phosphoribitylamino)Uracil:Nadp+ 1'-Oxidoreductase, EC 1.1.1.193
   5-Amino-6--5-phosphoribitylaminouracil + NADP <-> NADPH + H+ + 5-Amino-6--5-phosphoribosylaminouracil  (cytosol)
   Genes: lte:JMUB4039_1626

2. 3,4-Dihydroxy-2-butanone 4-phosphate synthase, EC 4.1.99.12
   D-Ribulose5-phosphate -> Formate + H+ + 3-4-dihydroxy-2-butanone4-phosphate  (cytosol)
   Genes: lte:JMUB4039_1628

3. 5-amino-6-(D-ribitylamino)uracil butanedionetransferase, EC 2.5.1.78
   3-4-dihydroxy-2-butanone4-phosphate + 4--1-D-Ribitylamino-5-aminouracil -> 2 H2O + Phosphate + H+ + 6-7-Dimethyl-8--1-D-ribityllumazine  (cytosol)
   Genes: lte:JMUB4039_1625

4. 6,7-Dimethyl-8-(1-D-ribityl)lumazine:6,7-dimethyl-8-(1-D-ribityl), EC 2.5.1.9
   2 6-7-Dimethyl-8--1-D-ribityllumazine + H+ -> Riboflavin + 4--1-D-Ribitylamino-5-aminouracil  (cytosol)
   Genes: lhf:JCM16775_1807

5. ATP:riboflavin 5'-phosphotransferase, EC 2.7.1.26
   ATP + Riboflavin <-> FMN + ADP  (cytosol)
   Genes: sbr:SY1_23010 or lte:JMUB4039_1319

6. ATP:FMN adenylyltransferase, EC 2.7.7.2
   ATP + FMN -> FAD + PPi  (cytosol)
   Genes: sbr:SY1_23010 or lte:JMUB4039_1319

7. CTP:riboflavin 5'-phosphotransferase, EC 2.7.1.161
   CTP + Riboflavin <-> FMN + CDP  (cytosol)
   Genes: thv:ADU37_CDS08700

8. Fmn Hydrolase, EC 3.1.3.-, 3.1.3.102, 3.1.3.2
   H2O + FMN -> Phosphate + H+ + Riboflavin  (cytosol)
   Genes: erm:EYR00_04730 or lte:JMUB4039_0063 or lte:JMUB4039_2171

9. GTP 7,8-8,9-dihydrolase (diphosphate-forming), EC 3.5.4.25
   3 H2O + GTP -> PPi + Formate + 3 H+ + 2,5-Diamino-6-(5'-phosphoribosylamino)-4-pyrimidineone  (cytosol)
   Genes: lte:JMUB4039_1628

10. 2,5-Diamino-6-hydroxy-4-(5-phosphoribosylamino)-pyrimidine 2-aminohydrolase, EC 3.5.4.26
   2,5-Diamino-6-(5'-phosphoribosylamino)-4-pyrimidineone + H2O + H+ -> NH3 + 5-Amino-6--5-phosphoribosylaminouracil  (cytosol)
   Genes: lte:JMUB4039_1626

11. 5-amino-6-(5-phosphoribitylamino)uracil phosphatase, EC 3.1.3.-, 3.1.3.104
   H2O + 5-Amino-6--5-phosphoribitylaminouracil -> Phosphate + 4--1-D-Ribitylamino-5-aminouracil  (cytosol)
   Genes: fsa:C5Q98_05225 or fnf:BSQ88_05155 or erm:EYR00_04730 or fpei:C4N17_02790 or vpn:A21D_00197 or apak:AP3564_10015 or sprn:S100390_v1c02950

Genes: lhf:JCM16775_1807, lte:JMUB4039_1625, sbr:SY1_23010, lte:JMUB4039_1319, lte:JMUB4039_1626, lte:JMUB4039_1628, thv:ADU37_CDS08700, fsa:C5Q98_05225, fnf:BSQ88_05155, erm:EYR00_04730, fpei:C4N17_02790, vpn:A21D_00197, apak:AP3564_10015, sprn:S100390_v1c02950, lte:JMUB4039_0063, lte:JMUB4039_2171